One subsystem of AGORA2 Salmonella enterica subsp enterica serovar Heidelberg str 41566, a genome-scale metabolic model of Salmonella enterica subsp enterica serovar Heidelberg str 41566, version 2.01: 5 reactions and 6 genes.

- Dimethylallyl diphosphate + Isopentenyl diphosphate → Geranyl diphosphate + Diphosphate in the cytosol. Dimethylallyltranstransferase (EC 2.5.1.1), encoded by unknown genes and (WP_000348076.1 or SEEH1566_RS31645) and (WP_001047354.1 or SEEH1566_RS31295).
- Geranyl diphosphate + Isopentenyl diphosphate → Farnesyl diphosphate + Diphosphate in the cytosol. Geranyltranstransferase (EC 2.5.1.10), encoded by ((WP_001047354.1 or SEEH1566_RS31295) and unknown gene and (SEEH1566_RS31645 or WP_000348076.1) and unknown gene) or (WP_000348076.1 or SEEH1566_RS31645).
- Farnesyl diphosphate + Isopentenyl diphosphate → 2-trans,6-trans,10-trans-geranylgeranyl diphosphate(3-) + Diphosphate in the cytosol. Farnesyltranstransferase (EC 2.5.1.29), encoded by SEEH1566_RS31295 or WP_001047354.1.
- Farnesyl diphosphate + Isopentenyl diphosphate → Diphosphate + trans,trans,cis-Geranylgeranyl diphosphate in the cytosol. Farnesyltranstransferase (Trans, Trans, Cis-Geranylgeranyl Diphosphate-Generating) (EC 2.5.1.-), encoded by SEEH1566_RS35265.
- H+ + NADH + O2 + squalene → (S)-2,3-epoxysqualene + H2O + NAD+ in the cytosol. Squalene epoxidase (nad[c]), encoded by WP_000826818.1.

Genes: WP_000348076.1, SEEH1566_RS31645, WP_001047354.1, SEEH1566_RS31295, SEEH1566_RS35265, WP_000826818.1

Subsystem: Cholesterol metabolism